Cardiolipin Biosynthesis CL(a-13:0/i-13:0/17:0/19:0) (SMP0378922)

Organism: Homo sapiens
Category: Metabolite Pathway / Metabolic

Description:
Cardiolipin (CL) is an important component of the inner mitochondrial membrane where it constitutes about 20% of the total lipid composition. It is essential for the optimal function of numerous enzymes that are involved in mitochondrial energy metabolism (Wikipedia). Cardiolipin biosynthesis occurs mainly in the mitochondria, but there also exists an alternative synthesis route for CDP-diacylglycerol that takes place in the endoplasmic reticulum. This second route may supplement this pathway. All membrane-localized enzymes are coloured dark green in the image. First, dihydroxyacetone phosphate (or glycerone phosphate) from glycolysis is used by the cytosolic enzyme glycerol-3-phosphate dehydrogenase [NAD(+)] to synthesize sn-glycerol 3-phosphate. Second, the mitochondrial outer membrane enzyme glycerol-3-phosphate acyltransferase esterifies an acyl-group to the sn-1 position of sn-glycerol 3-phosphate to form 1-acyl-sn-glycerol 3-phosphate (lysophosphatidic acid or LPA). Third, the enzyme 1-acyl-sn-glycerol-3-phosphate acyltransferase converts LPA into phosphatidic acid (PA or 1,2-diacyl-sn-glycerol 3-phosphate) by esterifying an acyl-group to the sn-2 position of the glycerol backbone. PA is then transferred to the inner mitochondrial membrane to continue cardiolipin synthesis. Fourth, magnesium-dependent phosphatidate cytidylyltransferase catalyzes the conversion of PA into CDP-diacylglycerol. Fifth, CDP-diacylglycerol--glycerol-3-phosphate 3-phosphatidyltransferase synthesizes phosphatidylglycerophosphate (PGP). Sixth, phosphatidylglycerophosphatase and protein-tyrosine phosphatase dephosphorylates PGP to form phosphatidylglycerol (PG). Last, cardiolipin synthase catalyzes the synthesis of cardiolipin by transferring a phosphatidyl group from a second CDP-diacylglycerol to PG. It requires a divalent metal cation cofactor.

Proteins:
Glycerol-3-phosphate dehydrogenase [NAD(+)], cytoplasmic (GPD1, P21695); 1-Acyl-sn-glycerol-3-phosphate acyltransferase epsilon (AGPAT5, Q9NUQ2); Phosphatidate cytidylyltransferase 2 (CDS2, O95674); CDP-diacylglycerol--glycerol-3-phosphate 3-phosphatidyltransferase, mitochondrial (PGS1, Q32NB8); Phosphatidylglycerophosphatase and protein-tyrosine phosphatase 1 (PTPMT1, Q8WUK0); Cardiolipin synthase (CRLS1, Q9UJA2); Glycerol-3-phosphate acyltransferase

Genes in the diagram:
GPAM

Metabolites:
Anteisotridecanoyl-CoA; CDP-DG(a-13:0/i-13:0); Coenzyme A; Cytidine monophosphate; Cytidine triphosphate; Dihydroxyacetone phosphate; Glycerol 3-phosphate; Hydrogen Ion; Isotridecanoyl-CoA; LysoPA(a-13:0/0:0); NAD; NADH; PA(a-13:0/i-13:0); PG(16:0/16:0); PGP(a-13:0/i-13:0); Phosphate; Pyrophosphate; Water

Reactions among these elements:
1. Dihydroxyacetone phosphate + NADH => Glycerol 3-phosphate + NAD; catalyst: Glycerol-3-phosphate dehydrogenase [NAD(+)], cytoplasmic (GPD1)
2. Anteisotridecanoyl-CoA + Glycerol 3-phosphate => Coenzyme A + LysoPA(a-13:0/0:0); catalyst: Glycerol-3-phosphate acyltransferase (GPAM)
3. LysoPA(a-13:0/0:0) + Isotridecanoyl-CoA => PA(a-13:0/i-13:0) + Coenzyme A; catalyst: 1-Acyl-sn-glycerol-3-phosphate acyltransferase epsilon (AGPAT5)
4. Cytidine triphosphate + PA(a-13:0/i-13:0) => Pyrophosphate + CDP-DG(a-13:0/i-13:0); catalyst: Phosphatidate cytidylyltransferase 2 (CDS2)
5. CDP-DG(a-13:0/i-13:0) + Glycerol 3-phosphate => PGP(a-13:0/i-13:0) + Cytidine monophosphate; catalyst: CDP-diacylglycerol--glycerol-3-phosphate 3-phosphatidyltransferase, mitochondrial (PGS1)

References:
PMID 16678169, PMID 21173190, PMID 22409430, PMID 18238778, PMID 16460752, PMID 24549054, PMID 7772607, PMID 14702039, PMID 17974005